Cardiolipin Biosynthesis CL(14:0/19:0/i-20:0/a-21:0) (SMP0201561, PW203254)

Organism: Homo sapiens
Category: Metabolic

Summary:
Cardiolipin (CL) is an important component of the inner mitochondrial membrane where it constitutes about 20% of the total lipid composition. It is essential for the optimal function of numerous enzymes that are involved in mitochondrial energy metabolism (Wikipedia). Cardiolipin biosynthesis occurs mainly in the mitochondria, but there also exists an alternative synthesis route for CDP-diacylglycerol that takes place in the endoplasmic reticulum. This second route may supplement this pathway. All membrane-localized enzymes are coloured dark green in the image. First, dihydroxyacetone phosphate (or glycerone phosphate) from glycolysis is used by the cytosolic enzyme glycerol-3-phosphate dehydrogenase [NAD(+)] to synthesize sn-glycerol 3-phosphate. Second, the mitochondrial outer membrane enzyme glycerol-3-phosphate acyltransferase esterifies an acyl-group to the sn-1 position of sn-glycerol 3-phosphate to form 1-acyl-sn-glycerol 3-phosphate (lysophosphatidic acid or LPA). Third, the enzyme 1-acyl-sn-glycerol-3-phosphate acyltransferase converts LPA into phosphatidic acid (PA or 1,2-diacyl-sn-glycerol 3-phosphate) by esterifying an acyl-group to the sn-2 position of the glycerol backbone. PA is then transferred to the inner mitochondrial membrane to continue cardiolipin synthesis. Fourth, magnesium-dependent phosphatidate cytidylyltransferase catalyzes the conversion of PA into CDP-diacylglycerol. Fifth, CDP-diacylglycerol--glycerol-3-phosphate 3-phosphatidyltransferase synthesizes phosphatidylglycerophosphate (PGP). Sixth, phosphatidylglycerophosphatase and protein-tyrosine phosphatase dephosphorylates PGP to form phosphatidylglycerol (PG). Last, cardiolipin synthase catalyzes the synthesis of cardiolipin by transferring a phosphatidyl group from a second CDP-diacylglycerol to PG. It requires a divalent metal cation cofactor.

Proteins:
Glycerol-3-phosphate dehydrogenase [NAD(+)], cytoplasmic (GPD1, P21695); 1-Acyl-sn-glycerol-3-phosphate acyltransferase epsilon (AGPAT5, Q9NUQ2); Phosphatidate cytidylyltransferase 2 (CDS2, O95674); CDP-diacylglycerol--glycerol-3-phosphate 3-phosphatidyltransferase, mitochondrial (PGS1, Q32NB8); Phosphatidylglycerophosphatase and protein-tyrosine phosphatase 1 (PTPMT1, Q8WUK0); Cardiolipin synthase (CRLS1, Q9UJA2); Glycerol-3-phosphate acyltransferase

Genes in the diagram:
GPAM

Metabolites:
CDP-DG(i-20:0/a-21:0); Coenzyme A; Cytidine monophosphate; Cytidine triphosphate; Dihydroxyacetone phosphate; Glycerol 3-phosphate; Hydrogen Ion; LysoPA(14:0/0:0); NAD; NADH; Nonadecanoyl-CoA; PG(16:0/16:0); PGP(14:0/19:0); Phosphate; Pyrophosphate; Tetradecanoyl-CoA ; Water

Reactions among these elements:
1. Dihydroxyacetone phosphate + NADH => Glycerol 3-phosphate + NAD; enzyme: Glycerol-3-phosphate dehydrogenase [NAD(+)], cytoplasmic (GPD1)
2. Tetradecanoyl-CoA  + Glycerol 3-phosphate => Coenzyme A + LysoPA(14:0/0:0); enzyme: Glycerol-3-phosphate acyltransferase (GPAM), glycerol-3-phosphate acyltransferase

References:
PMID 16678169, PMID 21173190, PMID 22409430, PMID 16460752, PMID 24549054, PMID 7772607, PMID 14702039, PMID 17974005